Biosynthesis of cofactors - Bacillus subtilis PY79 (part 1 of 2)
KEGG pathway bsp01240
Organism: Bacillus subtilis PY79 (Prokaryotes > Bacteria > Bacilli > Bacillus)
Projected from a reference pathway through KEGG orthologs, so not all of it need apply to this organism.
Only part of this genome's gene assignments is listed here.
Class: Pathway map

## Riboflavin biosynthesis, plants and bacteria, GTP => riboflavin/FMN/FAD (module M00125, complete in this genome)
Step 1: GTP => 2,5-Diamino-6-(5-phospho-D-ribosylamino)pyrimidin-4(3H)-one. GTP + 4 H2O <=> Formate + 2,5-Diamino-6-(5-phospho-D-ribosylamino)pyrimidin-4(3H)-one + 2 Orthophosphate (R00425, EC 3.5.4.25). Catalysed by 3,4-dihydroxy 2-butanone 4-phosphate synthase / GTP cyclohydrolase II: U712_11300.
Step 2: 2,5-Diamino-6-(5-phospho-D-ribosylamino)pyrimidin-4(3H)-one => 5-Amino-6-(5'-phosphoribosylamino)uracil. 2,5-Diamino-6-(5-phospho-D-ribosylamino)pyrimidin-4(3H)-one + H2O <=> 5-Amino-6-(5'-phosphoribosylamino)uracil + Ammonia (R03459, EC 3.5.4.26). Catalysed by diaminohydroxyphosphoribosylaminopyrimidine deaminase / 5-amino-6-(5-phosphoribosylamino)uracil reductase: U712_11310.
Step 3: 5-Amino-6-(5'-phosphoribosylamino)uracil => 5-Amino-6-(5'-phospho-D-ribitylamino)uracil. 5-Amino-6-(5'-phospho-D-ribitylamino)uracil + NADP+ <=> 5-Amino-6-(5'-phosphoribosylamino)uracil + NADPH + H+ (R03458, EC 1.1.1.193). Catalysed by diaminohydroxyphosphoribosylaminopyrimidine deaminase / 5-amino-6-(5-phosphoribosylamino)uracil reductase: U712_11310.
Step 4: 5-Amino-6-(5'-phospho-D-ribitylamino)uracil => 5-Amino-6-(1-D-ribitylamino)uracil. 5-Amino-6-(5'-phospho-D-ribitylamino)uracil + H2O <=> 5-Amino-6-(1-D-ribitylamino)uracil + Orthophosphate (R07280, EC 3.1.3.104). Catalysed by 5-amino-6-(5-phospho-D-ribitylamino)uracil phosphatase: U712_02100, U712_05715, U712_18000.
Step 5: New starting compound: D-Ribulose 5-phosphate => L-3,4-Dihydroxybutan-2-one 4-phosphate. D-Ribulose 5-phosphate <=> L-3,4-Dihydroxybutan-2-one 4-phosphate + Formate (R07281, EC 4.1.99.12). Catalysed by 3,4-dihydroxy 2-butanone 4-phosphate synthase / GTP cyclohydrolase II: U712_11300.
Step 6: 5-Amino-6-(1-D-ribitylamino)uracil + L-3,4-Dihydroxybutan-2-one 4-phosphate => 6,7-Dimethyl-8-(D-ribityl)lumazine. 5-Amino-6-(1-D-ribitylamino)uracil + L-3,4-Dihydroxybutan-2-one 4-phosphate <=> 6,7-Dimethyl-8-(D-ribityl)lumazine + 2 H2O + Orthophosphate (R04457, EC 2.5.1.78). Catalysed by 6,7-dimethyl-8-ribityllumazine synthase: U712_11295.
Step 7: 6,7-Dimethyl-8-(D-ribityl)lumazine => Riboflavin. 2 6,7-Dimethyl-8-(D-ribityl)lumazine <=> Riboflavin + 5-Amino-6-(1-D-ribitylamino)uracil (R00066, EC 2.5.1.9). Catalysed by riboflavin synthase: U712_11305.
Step 8: Riboflavin => FMN. ATP + Riboflavin <=> ADP + FMN (R00549, EC 2.7.1.26). Catalysed by riboflavin kinase: U712_14530; riboflavin kinase / FMN adenylyltransferase: U712_08750.
Step 9: FMN => FAD. ATP + FMN <=> Diphosphate + FAD (R00161, EC 2.7.7.2). Catalysed by riboflavin kinase / FMN adenylyltransferase: U712_08750.

## Menaquinone biosynthesis, chorismate (+ polyprenyl-PP) => menaquinol (module M00116, complete in this genome)
Step 1: Chorismate <=> Isochorismate (R01717, EC 5.4.4.2). Catalysed by menaquinone-specific isochorismate synthase: U712_15315.
Step 2: Isochorismate => 2-Succinyl-5-enolpyruvyl-6-hydroxy-3-cyclohexene-1-carboxylate. Isochorismate + 2-Oxoglutarate <=> 2-Succinyl-5-enolpyruvyl-6-hydroxy-3-cyclohexene-1-carboxylate + CO2 (R08165, EC 2.2.1.9). Catalysed by 2-succinyl-5-enolpyruvyl-6-hydroxy-3-cyclohexene-1-carboxylate synthase: U712_15310.
Step 3: 2-Succinyl-5-enolpyruvyl-6-hydroxy-3-cyclohexene-1-carboxylate => (1R,6R)-6-Hydroxy-2-succinylcyclohexa-2,4-diene-1-carboxylate. 2-Succinyl-5-enolpyruvyl-6-hydroxy-3-cyclohexene-1-carboxylate <=> (1R,6R)-6-Hydroxy-2-succinylcyclohexa-2,4-diene-1-carboxylate + Pyruvate (R08166, EC 4.2.99.20). Catalysed by 2-succinyl-6-hydroxy-2,4-cyclohexadiene-1-carboxylate synthase: U712_15305.
Step 4: (1R,6R)-6-Hydroxy-2-succinylcyclohexa-2,4-diene-1-carboxylate => 2-Succinylbenzoate. 2-Succinylbenzoate + H2O <=> (1R,6R)-6-Hydroxy-2-succinylcyclohexa-2,4-diene-1-carboxylate (R04031, EC 4.2.1.113). Catalysed by o-succinylbenzoate synthase: U712_15290.
Step 5: 2-Succinylbenzoate => 2-Succinylbenzoyl-CoA. ATP + 2-Succinylbenzoate + CoA <=> AMP + Diphosphate + 2-Succinylbenzoyl-CoA (R04030, EC 6.2.1.26). Catalysed by o-succinylbenzoate---CoA ligase: U712_15295.
Step 6: 2-Succinylbenzoyl-CoA => 1,4-Dihydroxy-2-naphthoyl-CoA. 2-Succinylbenzoyl-CoA <=> 1,4-Dihydroxy-2-naphthoyl-CoA + H2O (R07263, EC 4.1.3.36). Catalysed by naphthoate synthase: U712_15300.
Step 7: 1,4-Dihydroxy-2-naphthoyl-CoA => 1,4-Dihydroxy-2-naphthoate. 1,4-Dihydroxy-2-naphthoyl-CoA + H2O <=> 1,4-Dihydroxy-2-naphthoate + CoA (R07262, EC 3.1.2.28). Catalysed by 1,4-dihydroxy-2-naphthoyl-CoA hydrolase: U712_15775.
Step 8: 1,4-Dihydroxy-2-naphthoate + all-trans-Polyprenyl diphosphate => Demethylmenaquinol. all-trans-Polyprenyl diphosphate + 1,4-Dihydroxy-2-naphthoate <=> Demethylmenaquinol + Diphosphate + CO2 (R10757, EC 2.5.1.74). Catalysed by 1,4-dihydroxy-2-naphthoate polyprenyltransferase: U712_19430.
Step 9: Demethylmenaquinol => Menaquinol. Demethylmenaquinol + S-Adenosyl-L-methionine <=> Menaquinol + S-Adenosyl-L-homocysteine (R09736, EC 2.1.1.163). Catalysed by demethylmenaquinone methyltransferase / 2-methoxy-6-polyprenyl-1,4-benzoquinol methylase: U712_11030.

## Heme biosynthesis, bacteria, glutamyl-tRNA => coproporphyrin III => heme (module M00926, complete in this genome)
Step 1: L-Glutamyl-tRNA(Glu) => (S)-4-Amino-5-oxopentanoate. L-Glutamyl-tRNA(Glu) + NADPH + H+ <=> (S)-4-Amino-5-oxopentanoate + tRNA(Glu) + NADP+ (R04109, EC 1.2.1.70). Catalysed by glutamyl-tRNA reductase: U712_13895.
Step 2: (S)-4-Amino-5-oxopentanoate => 5-Aminolevulinate. 5-Aminolevulinate <=> (S)-4-Amino-5-oxopentanoate (R02272, EC 5.4.3.8). Catalysed by glutamate-1-semialdehyde 2,1-aminomutase: U712_04430, U712_13870.
Step 3: 5-Aminolevulinate => Porphobilinogen. 2 5-Aminolevulinate <=> Porphobilinogen + 2 H2O (R00036, EC 4.2.1.24). Catalysed by porphobilinogen synthase: U712_13875.
Step 4: Porphobilinogen => Hydroxymethylbilane. 4 Porphobilinogen + H2O <=> Hydroxymethylbilane + 4 Ammonia (R00084, EC 2.5.1.61). Catalysed by hydroxymethylbilane synthase: U712_13885.
Step 5: Hydroxymethylbilane => Uroporphyrinogen III. Hydroxymethylbilane <=> Uroporphyrinogen III + H2O (R03165, EC 4.2.1.75). Catalysed by uroporphyrinogen-III synthase: U712_06340, U712_13880; uroporphyrinogen III methyltransferase / synthase: U712_01690.
Step 6: Uroporphyrinogen III => Coproporphyrinogen III. Uroporphyrinogen III <=> Coproporphyrinogen III + 4 CO2 (R03197, EC 4.1.1.37). Catalysed by uroporphyrinogen decarboxylase: U712_05155.
Step 7: Coproporphyrinogen III => Coproporphyrin III. Coproporphyrinogen III + 3 Oxygen <=> Coproporphyrin III + 3 Hydrogen peroxide (R04178, EC 1.3.3.15). Catalysed by protoporphyrinogen/coproporphyrinogen III oxidase: U712_05170.
Step 8: Coproporphyrin III => Fe-coproporphyrin III. Fe-coproporphyrin III + 2 H+ <=> Coproporphyrin III + Fe2+ (R11329, EC 4.99.1.9). Catalysed by protoporphyrin/coproporphyrin ferrochelatase: U712_05165.
Step 9: Fe-coproporphyrin III => Heme. Fe-coproporphyrin III + 2 Hydrogen peroxide <=> Heme + 2 CO2 + 4 H2O (R11522, EC 1.3.98.5). Catalysed by hydrogen peroxide-dependent heme synthase: U712_18985.

## Siroheme biosynthesis, glutamyl-tRNA => siroheme (module M00846, complete in this genome)
Step 1: L-Glutamyl-tRNA(Glu) => (S)-4-Amino-5-oxopentanoate. Reaction R04109 (U712_13895), as in step 1 of module M00926.
Step 2: (S)-4-Amino-5-oxopentanoate => 5-Aminolevulinate. Reaction R02272 (U712_04430, U712_13870), as in step 2 of module M00926.
Step 3: 5-Aminolevulinate => Porphobilinogen. Reaction R00036 (U712_13875), as in step 3 of module M00926.
Step 4: Porphobilinogen => Hydroxymethylbilane. Reaction R00084 (U712_13885), as in step 4 of module M00926.
Step 5: Hydroxymethylbilane => Uroporphyrinogen III. Reaction R03165 (U712_06340, U712_13880, U712_01690), as in step 5 of module M00926.
Step 6: Uroporphyrinogen III => Precorrin 2. 2 S-Adenosyl-L-methionine + Uroporphyrinogen III <=> 2 S-Adenosyl-L-homocysteine + Precorrin 2 (R03194, EC 2.1.1.107). Catalysed by uroporphyrin-III C-methyltransferase: U712_08220; uroporphyrinogen III methyltransferase / synthase: U712_01690.
Step 7: Precorrin 2 => Sirohydrochlorin. Precorrin 2 + NAD+ <=> Sirohydrochlorin + NADH + H+ (R03947, EC 1.3.1.76). Catalysed by precorrin-2 dehydrogenase: U712_08230.
Step 8: Sirohydrochlorin => Siroheme. Siroheme + 2 H+ <=> Fe2+ + Sirohydrochlorin (R02864, EC 4.99.1.4). Catalysed by sirohydrochlorin ferrochelatase: U712_08225.

## Tetrahydrofolate biosynthesis, GTP => THF (module M00126, complete in this genome)
Step 1: GTP => Formamidopyrimidine nucleoside triphosphate. GTP + H2O <=> Formamidopyrimidine nucleoside triphosphate (R00428, EC 3.5.4.16). Catalysed by GTP cyclohydrolase IA: U712_11045; GTP cyclohydrolase IB: U712_01720.
Step 2: Formamidopyrimidine nucleoside triphosphate => 2,5-Diaminopyrimidine nucleoside triphosphate. Formamidopyrimidine nucleoside triphosphate + H2O <=> 2,5-Diaminopyrimidine nucleoside triphosphate + Formate (R05046, EC 3.5.4.16). Catalysed by GTP cyclohydrolase IA: U712_11045; GTP cyclohydrolase IB: U712_01720.
Step 3: 2,5-Diaminopyrimidine nucleoside triphosphate <=> 2,5-Diamino-6-(5'-triphosphoryl-3',4'-trihydroxy-2'-oxopentyl)-amino-4-oxopyrimidine (R05048, EC 3.5.4.16). Catalysed by GTP cyclohydrolase IA: U712_11045; GTP cyclohydrolase IB: U712_01720.
Step 4: 2,5-Diamino-6-(5'-triphosphoryl-3',4'-trihydroxy-2'-oxopentyl)-amino-4-oxopyrimidine => 7,8-Dihydroneopterin 3'-triphosphate. 7,8-Dihydroneopterin 3'-triphosphate + H2O <=> 2,5-Diamino-6-(5'-triphosphoryl-3',4'-trihydroxy-2'-oxopentyl)-amino-4-oxopyrimidine (R04639, EC 3.5.4.16). Catalysed by GTP cyclohydrolase IA: U712_11045; GTP cyclohydrolase IB: U712_01720.
Step 5: 7,8-Dihydroneopterin 3'-triphosphate => Dihydroneopterin phosphate. Reaction R04638.
Step 6: Dihydroneopterin phosphate => 7,8-Dihydroneopterin. Reaction R04621.
* Alternative to steps 5-6: 7,8-Dihydroneopterin 3'-triphosphate => 7,8-Dihydroneopterin. 7,8-Dihydroneopterin 3'-triphosphate + 3 H2O <=> 7,8-Dihydroneopterin + 3 Orthophosphate (R04620, EC 3.1.3.1). Catalysed by alkaline phosphatase: U712_02870, U712_04790; alkaline phosphatase D: U712_01350.
Step 7: 7,8-Dihydroneopterin => 6-(Hydroxymethyl)-7,8-dihydropterin. 7,8-Dihydroneopterin <=> Glycolaldehyde + 6-(Hydroxymethyl)-7,8-dihydropterin (R03504, EC 4.1.2.25). Catalysed by 7,8-dihydroneopterin aldolase/epimerase/oxygenase: U712_00400.
Step 8: 6-(Hydroxymethyl)-7,8-dihydropterin => 6-Hydroxymethyl-7,8-dihydropterin diphosphate. ATP + 6-(Hydroxymethyl)-7,8-dihydropterin <=> AMP + 6-Hydroxymethyl-7,8-dihydropterin diphosphate (R03503, EC 2.7.6.3). Catalysed by 2-amino-4-hydroxy-6-hydroxymethyldihydropteridine diphosphokinase: U712_00405.
Step 9: From the product of step 7: 6-(Hydroxymethyl)-7,8-dihydropterin => Dihydropteroate. 6-(Hydroxymethyl)-7,8-dihydropterin + 4-Aminobenzoate <=> Dihydropteroate + H2O (R03066, EC 2.5.1.15). Catalysed by dihydropteroate synthase: U712_00395.
Step 10: From the product of step 8: 6-Hydroxymethyl-7,8-dihydropterin diphosphate => Dihydropteroate. 6-Hydroxymethyl-7,8-dihydropterin diphosphate + 4-Aminobenzoate <=> Diphosphate + Dihydropteroate (R03067, EC 2.5.1.15). Catalysed by dihydropteroate synthase: U712_00395.
Step 11: Dihydropteroate => Dihydrofolate. ATP + Dihydropteroate + L-Glutamate <=> ADP + Orthophosphate + Dihydrofolate (R02237, EC 6.3.2.12, 6.3.2.17). Catalysed by dihydrofolate synthase / folylpolyglutamate synthase: U712_13845.
Step 12: Dihydrofolate <=> Tetrahydrofolate. Tetrahydrofolate + NAD+ <=> Dihydrofolate + NADH + H+ (R00936, EC 1.5.1.3). Catalysed by dihydrofolate reductase: U712_10540. Alternatively: Tetrahydrofolate + NADP+ <=> Dihydrofolate + NADPH + H+ (R00939, EC 1.5.1.3). Catalysed by dihydrofolate reductase: U712_10540.

## Pyrimidine ribonucleotide biosynthesis, UMP => UDP/UTP,CDP/CTP (module M00052, complete in this genome)
Step 1: UMP <=> UDP. ATP + UMP <=> ADP + UDP (R00158, EC 2.7.4.22). Catalysed by uridylate kinase: U712_08670.
Step 2: UDP <=> UTP. ATP + UDP <=> ADP + UTP (R00156, EC 2.7.4.6). Catalysed by nucleoside-diphosphate kinase: U712_11020.
Step 3: UTP => CTP. ATP + UTP + Ammonia <=> ADP + Orthophosphate + CTP (R00571, EC 6.3.4.2). Catalysed by CTP synthase: U712_18715. Alternatively: ATP + UTP + L-Glutamine + H2O <=> ADP + Orthophosphate + CTP + L-Glutamate (R00573, EC 6.3.4.2). Catalysed by CTP synthase: U712_18715.
Step 4: CTP <=> CDP. ATP + CDP <=> ADP + CTP (R00570, EC 2.7.4.6). Catalysed by nucleoside-diphosphate kinase: U712_11020.

## NAD biosynthesis, aspartate => quinolinate => NAD (module M00115, complete in this genome)
Step 1: L-Aspartate => Iminoaspartate. L-Aspartate + Oxygen <=> Iminoaspartate + Hydrogen peroxide (R00481, EC 1.4.3.16). Catalysed by L-aspartate oxidase: U712_13730.
Step 2: Iminoaspartate => Quinolinate. Quinolinate + 2 H2O + Orthophosphate <=> Iminoaspartate + Glycerone phosphate (R04292, EC 2.5.1.72). Catalysed by quinolinate synthase: U712_13720.
Step 3: Quinolinate => Nicotinate D-ribonucleotide. Nicotinate D-ribonucleotide + Diphosphate + CO2 <=> Quinolinate + 5-Phospho-alpha-D-ribose 1-diphosphate (R03348, EC 2.4.2.19). Catalysed by nicotinate-nucleotide pyrophosphorylase (carboxylating): U712_13725.
Step 4: Nicotinate D-ribonucleotide => Deamino-NAD+. ATP + Nicotinate D-ribonucleotide <=> Diphosphate + Deamino-NAD+ (R03005, EC 2.7.7.18). Catalysed by nicotinate-nucleotide adenylyltransferase: U712_12555.
Step 5: Deamino-NAD+ => NAD+. ATP + Deamino-NAD+ + Ammonia <=> AMP + Diphosphate + NAD+ (R00189, EC 6.3.1.5). Catalysed by NAD+ synthase: U712_01615.

## Pantothenate biosynthesis, valine/L-aspartate => pantothenate (module M00119, complete in this genome)
Step 1: L-Valine <=> 3-Methyl-2-oxobutanoic acid. L-Valine + 2-Oxoglutarate <=> 3-Methyl-2-oxobutanoic acid + L-Glutamate (R01214, EC 2.6.1.42). Catalysed by branched-chain amino acid aminotransferase: U712_01215, U712_19475.
Step 2: 3-Methyl-2-oxobutanoic acid => 2-Dehydropantoate. 5,10-Methylenetetrahydrofolate + 3-Methyl-2-oxobutanoic acid + H2O <=> Tetrahydrofolate + 2-Dehydropantoate (R01226, EC 2.1.2.11). Catalysed by 3-methyl-2-oxobutanoate hydroxymethyltransferase: U712_10860.
Step 3: 2-Dehydropantoate => (R)-Pantoate. (R)-Pantoate + NADP+ <=> 2-Dehydropantoate + NADPH + H+ (R02472, EC 1.1.1.169). Catalysed by 2-dehydropantoate 2-reductase: U712_07585, U712_07965.
Step 4: New starting compound: L-Aspartate => beta-Alanine. L-Aspartate <=> beta-Alanine + CO2 (R00489, EC 4.1.1.11). Catalysed by aspartate 1-decarboxylase: U712_10850.
Step 5: (R)-Pantoate + beta-Alanine => Pantothenate. ATP + (R)-Pantoate + beta-Alanine <=> AMP + Diphosphate + Pantothenate (R02473, EC 6.3.2.1). Catalysed by pantoate--beta-alanine ligase: U712_10855.

## Coenzyme A biosynthesis, pantothenate => CoA (module M00120, complete in this genome)
Step 1: Pantothenate => D-4'-Phosphopantothenate. ATP + Pantothenate <=> ADP + D-4'-Phosphopantothenate (R03018, EC 2.7.1.33). Catalysed by type I pantothenate kinase: U712_11575; type III pantothenate kinase: U712_00360.
Step 2: D-4'-Phosphopantothenate => (R)-4'-Phosphopantothenoyl-L-cysteine. CTP + D-4'-Phosphopantothenate + L-Cysteine <=> CMP + Diphosphate + (R)-4'-Phosphopantothenoyl-L-cysteine (R04231, EC 6.3.2.5). Catalysed by phosphopantothenoylcysteine decarboxylase / phosphopantothenate---cysteine ligase: U712_08265.
Step 3: (R)-4'-Phosphopantothenoyl-L-cysteine => Pantetheine 4'-phosphate. (R)-4'-Phosphopantothenoyl-L-cysteine <=> Pantetheine 4'-phosphate + CO2 (R03269, EC 4.1.1.36). Catalysed by phosphopantothenoylcysteine decarboxylase / phosphopantothenate---cysteine ligase: U712_08265.
Step 4: Pantetheine 4'-phosphate => Dephospho-CoA. ATP + Pantetheine 4'-phosphate <=> Diphosphate + Dephospho-CoA (R03035, EC 2.7.7.3). Catalysed by pantetheine-phosphate adenylyltransferase: U712_07915.
Step 5: Dephospho-CoA => CoA. ATP + Dephospho-CoA <=> ADP + CoA (R00130, EC 2.7.1.24). Catalysed by dephospho-CoA kinase: U712_14380.

## Biotin biosynthesis, pimeloyl-ACP/CoA => biotin (module M00123, complete in this genome)
Step 1: Pimeloyl-[acyl-carrier protein] => 8-Amino-7-oxononanoate. Pimeloyl-[acyl-carrier protein] + L-Alanine <=> 8-Amino-7-oxononanoate + Acyl-carrier protein + CO2 (R10124, EC 2.3.1.47). Catalysed by 8-amino-7-oxononanoate synthase: U712_15000.
Step 2: New starting compound: Pimeloyl-CoA => 8-Amino-7-oxononanoate. Pimeloyl-CoA + L-Alanine <=> 8-Amino-7-oxononanoate + CoA + CO2 (R03210, EC 2.3.1.47). Catalysed by 8-amino-7-oxononanoate synthase: U712_15000.
Step 3: 8-Amino-7-oxononanoate => 7,8-Diaminononanoate. Reaction R03231.
* Alternative to step 3: 8-Amino-7-oxononanoate => 7,8-Diaminononanoate. L-Lysine + 8-Amino-7-oxononanoate <=> L-2-Aminoadipate 6-semialdehyde + 7,8-Diaminononanoate (R10699, EC 2.6.1.105). Catalysed by lysine---8-amino-7-oxononanoate aminotransferase: U712_15005.
Step 4: 7,8-Diaminononanoate => Dethiobiotin. ATP + 7,8-Diaminononanoate + CO2 <=> ADP + Orthophosphate + Dethiobiotin (R03182, EC 6.3.3.3). Catalysed by dethiobiotin synthetase: U712_14995.
Step 5: Dethiobiotin => Biotin. Dethiobiotin + Sulfur donor + 2 S-Adenosyl-L-methionine + 2 e- + 2 H+ <=> Biotin + 2 L-Methionine + 2 5'-Deoxyadenosine (R01078, EC 2.8.1.6). Catalysed by biotin synthase: U712_14990.

## Molybdenum cofactor biosynthesis, GTP => molybdenum cofactor (module M00880, complete in this genome)
Step 1: GTP => (8S)-3',8-Cyclo-7,8-dihydroguanosine 5'-triphosphate. GTP + S-Adenosyl-L-methionine + Reduced acceptor <=> (8S)-3',8-Cyclo-7,8-dihydroguanosine 5'-triphosphate + 5'-Deoxyadenosine + L-Methionine + Acceptor (R09394, EC 4.1.99.22). Catalysed by GTP 3',8-cyclase: U712_18465.
Step 2: (8S)-3',8-Cyclo-7,8-dihydroguanosine 5'-triphosphate => Precursor Z. (8S)-3',8-Cyclo-7,8-dihydroguanosine 5'-triphosphate + H2O <=> Precursor Z + Diphosphate (R11372, EC 4.6.1.17). Catalysed by cyclic pyranopterin monophosphate synthase: U712_02985.
Step 3: Precursor Z => Molybdopterin. Precursor Z + 2 Thiocarboxy-[sulfur-carrier protein] <=> Molybdopterin + 2 Sulfur-carrier protein (R09395, EC 2.8.1.12). Catalysed by molybdopterin synthase catalytic subunit: U712_07515.
Step 4: Molybdopterin => Adenylated molybdopterin. ATP + Molybdopterin <=> Diphosphate + Adenylated molybdopterin (R09726, EC 2.7.7.75). Catalysed by molybdopterin adenylyltransferase: U712_14610.
Step 5: Adenylated molybdopterin => Molybdoenzyme molybdenum cofactor. Adenylated molybdopterin + Molybdate <=> Molybdoenzyme molybdenum cofactor + AMP + H2O (R09735, EC 2.10.1.1). Catalysed by molybdopterin molybdotransferase: U712_07505.

## Adenine ribonucleotide biosynthesis, IMP => ADP,ATP (module M00049, complete in this genome)
Step 1: IMP => N6-(1,2-Dicarboxyethyl)-AMP. GTP + IMP + L-Aspartate <=> GDP + Orthophosphate + N6-(1,2-Dicarboxyethyl)-AMP (R01135, EC 6.3.4.4). Catalysed by adenylosuccinate synthase: U712_20480.
Step 2: N6-(1,2-Dicarboxyethyl)-AMP => AMP. N6-(1,2-Dicarboxyethyl)-AMP <=> Fumarate + AMP (R01083, EC 4.3.2.2). Catalysed by adenylosuccinate lyase: U712_03250.
Step 3: AMP => ADP. ATP + AMP <=> 2 ADP (R00127, EC 2.7.4.3). Catalysed by adenylate kinase: U712_00700.
Step 4: ADP => ATP. ATP + NDP <=> ADP + Nucleoside triphosphate (R00331, EC 2.7.4.6). Catalysed by nucleoside-diphosphate kinase: U712_11020.

## Lipoic acid biosynthesis, animals and bacteria, octanoyl-ACP => dihydrolipoyl-H => dihydrolipoyl-E2 (module M00883, complete in this genome)
Step 1: Octanoyl-[acp] => [Glycine cleavage system H]-N6-octanoyl-L-lysine. Octanoyl-[acp] + Glycine cleavage system H <=> [Glycine cleavage system H]-N6-octanoyl-L-lysine + Acyl-carrier protein (R12428, EC 2.3.1.181). Catalysed by lipoyl(octanoyl) transferase: U712_11975.
Step 2: [Glycine cleavage system H]-N6-octanoyl-L-lysine => Dihydrolipoylprotein. [Glycine cleavage system H]-N6-octanoyl-L-lysine + [Fe-S] cluster scaffold protein carrying a [4Fe-4S]2+ cluster + 2 S-Adenosyl-L-methionine + 2 Reduced [2Fe-2S] ferredoxin + 8 H+ <=> Dihydrolipoylprotein + [Fe-S] cluster scaffold protein + 2 Hydrogen sulfide + 4 Fe2+ + 2 L-Methionine + 2 5'-Deoxyadenosine + 2 Oxidized [2Fe-2S] ferredoxin (R12424, EC 2.8.1.8). Catalysed by lipoyl synthase: U712_16120.
Step 3: Dihydrolipoylprotein => Enzyme N6-(dihydrolipoyl)lysine. Dihydrolipoylprotein + Lipoyl-carrier protein E2 <=> Glycine cleavage system H + Enzyme N6-(dihydrolipoyl)lysine (R12432, EC 2.3.1.204). Catalysed by lipoyl-[GcvH]:protein N-lipoyltransferase: U712_18970.

## Heme biosynthesis, plants and bacteria, glutamate => heme (module M00121, partly present)
Step 1: L-Glutamate => L-Glutamyl-tRNA(Glu). tRNA(Glu) + L-Glutamate + ATP <=> L-Glutamyl-tRNA(Glu) + Diphosphate + AMP (R05578, EC 6.1.1.24). Catalysed by nondiscriminating glutamyl-tRNA synthetase: U712_00470.
